A KEGG organism pathway
Organism: Streptomyces sp. 4F (Prokaryotes > Bacteria > Actinomycetota > Streptomyces)
Genes are placed on KEGG's reference pathway by orthology. The organism may not use every step.

## Reaction sequence 1
1. L-Glutamate => N-Acetyl-L-glutamate. Acetyl-CoA + L-Glutamate <=> CoA + N-Acetyl-L-glutamate (R00259, EC 2.3.1.1). Catalysed by amino-acid N-acetyltransferase: ASR50_14765; glutamate N-acetyltransferase / amino-acid N-acetyltransferase: ASR50_07520; N-acetylglutamate synthase: ASR50_23310.
2. N-Acetyl-L-glutamate => N-Acetyl-L-glutamate 5-phosphate. ATP + N-Acetyl-L-glutamate <=> ADP + N-Acetyl-L-glutamate 5-phosphate (R02649, EC 2.7.2.8). Catalysed by acetylglutamate kinase: ASR50_07515.
3. N-Acetyl-L-glutamate 5-phosphate => N-Acetyl-L-glutamate 5-semialdehyde. N-Acetyl-L-glutamate 5-semialdehyde + Orthophosphate + NADP+ <=> N-Acetyl-L-glutamate 5-phosphate + NADPH + H+ (R03443, EC 1.2.1.38). Catalysed by N-acetyl-gamma-glutamyl-phosphate reductase: ASR50_07525.
4. N-Acetyl-L-glutamate 5-semialdehyde => N-Acetylornithine. N-Acetylornithine + 2-Oxoglutarate <=> N-Acetyl-L-glutamate 5-semialdehyde + L-Glutamate (R02283, EC 2.6.1.11). Catalysed by acetylornithine/N-succinyldiaminopimelate aminotransferase: ASR50_07510.
5. N-Acetylornithine => L-Ornithine. N-Acetylornithine + H2O <=> Acetate + L-Ornithine (R00669, EC 3.5.1.16). Catalysed by acetylornithine deacetylase: ASR50_20495. Alternatively: N-Acetylornithine + L-Glutamate <=> L-Ornithine + N-Acetyl-L-glutamate (R02282, EC 2.3.1.35). Catalysed by glutamate N-acetyltransferase / amino-acid N-acetyltransferase: ASR50_07520.

## Reaction sequence 2
1. Ammonia => L-Glutamine. ATP + L-Glutamate + Ammonia <=> ADP + Orthophosphate + L-Glutamine (R00253, EC 6.3.1.2). Catalysed by glutamine synthetase: ASR50_07700, ASR50_10710, ASR50_10765, ASR50_10895.
2. L-Glutamine => Carbamoyl phosphate. 2 ATP + L-Glutamine + HCO3- + H2O <=> 2 ADP + Orthophosphate + L-Glutamate + Carbamoyl phosphate (R00575, EC 6.3.5.5). Catalysed by carbamoyl-phosphate synthase large subunit: carB (ASR50_07000); carbamoyl-phosphate synthase small subunit: ASR50_07005.
3. Carbamoyl phosphate => L-Citrulline. Carbamoyl phosphate + L-Ornithine <=> Orthophosphate + L-Citrulline (R01398, EC 2.1.3.3). Catalysed by ornithine carbamoyltransferase: ASR50_27025.
4. L-Citrulline => N-(L-Arginino)succinate. ATP + L-Citrulline + L-Aspartate <=> AMP + Diphosphate + N-(L-Arginino)succinate (R01954, EC 6.3.4.5). Catalysed by argininosuccinate synthase: ASR50_07470.
5. N-(L-Arginino)succinate => L-Arginine. N-(L-Arginino)succinate <=> Fumarate + L-Arginine (R01086, EC 4.3.2.1). Catalysed by argininosuccinate lyase: ASR50_07465.
6. L-Arginine => CO2 + Ammonia. L-Arginine + 2 H2O <=> L-Ornithine + CO2 + 2 Ammonia (R13308, EC 3.5.3.27). Catalysed by arginine dihydrolase: ASR50_05915.

## Further reactions
* N-Acetyl-L-citrulline => L-Citrulline. N-Acetyl-L-citrulline + H2O <=> Acetate + L-Citrulline (R09107, EC 3.5.1.16). Catalysed by acetylornithine deacetylase: ASR50_20495.
* L-Glutamate <=> Ammonia. L-Glutamate + NAD+ + H2O <=> 2-Oxoglutarate + Ammonia + NADH + H+ (R00243, EC 1.4.1.2). Catalysed by glutamate dehydrogenase: ASR50_14490.
* L-Glutamate <=> Ammonia. L-Glutamate + NADP+ + H2O <=> 2-Oxoglutarate + Ammonia + NADPH + H+ (R00248, EC 1.4.1.4). Catalysed by glutamate dehydrogenase (NADP+): ASR50_21370.
* L-Arginine <=> L-Citrulline. L-Arginine + H2O <=> L-Citrulline + Ammonia (R00552, EC 3.5.3.6). Catalysed by arginine deiminase: ASR50_27020.
* L-Glutamine => Ammonia. L-Glutamine + H2O <=> L-Glutamate + Ammonia (R00256, EC 3.5.1.2, 6.3.5.5). Catalysed by carbamoyl-phosphate synthase large subunit: carB; carbamoyl-phosphate synthase small subunit: ASR50_07005; phosphoribosylformylglycinamidine synthase subunit PurQ / glutaminase: ASR50_17655.
* Urea => Ammonia + HCO3-. Urea + 2 H2O <=> HCO3- + 2 Ammonia (R13420, EC 3.5.1.5). Catalysed by urease subunit alpha: ureC (ASR50_05965), ASR50_25030; urease subunit beta: ASR50_05970; urease subunit gamma: ureA (ASR50_05975); urease subunit gamma/beta: ASR50_25025.
* 2-Oxoglutarate => L-Glutamate. L-Alanine + 2-Oxoglutarate <=> Pyruvate + L-Glutamate (R00258, EC 2.6.1.2). Catalysed by alanine-synthesizing transaminase: ASR50_22780, ASR50_28560.
* 2-Oxoglutarate => L-Glutamate. L-Aspartate + 2-Oxoglutarate <=> Oxaloacetate + L-Glutamate (R00355, EC 2.6.1.1). Catalysed by aspartate aminotransferase: ASR50_21240.

Name of this pathway: Arginine biosynthesis - Streptomyces sp. 4F
KEGG pathway strf00220
Class: Metabolism > Amino acid metabolism

## Modules complete in this genome
* Ornithine biosynthesis, glutamate => ornithine (M00028)
* Arginine biosynthesis, ornithine => arginine (M00844)
* Ornithine-ammonia cycle (M00978)
